A KEGG organism pathway
Organism: Pseudomonas sp. AN-1 (Prokaryotes > Bacteria > other Gammaproteobacteria > Pseudomonas)
Projected from a reference pathway through KEGG orthologs, so not all of it need apply to this organism.
Only part of this genome's gene assignments is listed here.

Genes:
* SK095_17260: dihydrofolate reductase [K00287; EC 1.5.1.3]
* metH (SK095_04460): (GenBank) methionine synthase [K00548; EC 2.1.1.13]
* SK095_17165: thymidylate synthase [K00560; EC 2.1.1.45]
* glyA (SK095_12835): (GenBank) serine hydroxymethyltransferase [K00600; EC 2.1.2.1]
* SK095_16040: 5-formyltetrahydrofolate cyclo-ligase [K01934; EC 6.3.3.2]

This pathway is Folate transport and metabolism - Pseudomonas sp. AN-1.
KEGG pathway psao04981
Class: Organismal Systems > Digestive system
